# Microbial metabolism in diverse environments - Bordetella holmesii ATCC 51541 (part 1 of 2)
KEGG pathway bho01120
Organism: Bordetella holmesii ATCC 51541 (Prokaryotes > Bacteria > Betaproteobacteria > Bordetella)
The steps and any description are KEGG's general ones. This genome's genes are matched to them by orthology.
Class: Pathway map

Methylcitrate cycle (module M00982, complete in this genome):
(1) Oxaloacetate + Propanoyl-CoA <=> 2-Methylcitrate. 2-Methylcitrate + CoA <=> Propanoyl-CoA + Oxaloacetate + H2O (R00931, EC 2.3.3.5). Catalysed by 2-methylcitrate synthase: D560_2383.
(2) 2-Methylcitrate <=> 2-Methyl-trans-aconitate. 2-Methylcitrate <=> 2-Methyl-trans-aconitate + H2O (R11263, EC 4.2.1.117). Catalysed by 2-methylcitrate dehydratase (2-methyl-trans-aconitate forming): acnD (D560_0252).
(3) 2-Methyl-trans-aconitate <=> (Z)-But-2-ene-1,2,3-tricarboxylate (R11264, EC 5.3.3.-). Catalysed by 2-methylaconitate isomerase: D560_0253.
  Alternative to steps 2-3: 2-Methylcitrate <=> (Z)-But-2-ene-1,2,3-tricarboxylate. 2-Methylcitrate <=> (Z)-But-2-ene-1,2,3-tricarboxylate + H2O (R04424, EC 4.2.1.79). Catalysed by 2-methylcitrate dehydratase: prpD (D560_2382).
(4) (Z)-But-2-ene-1,2,3-tricarboxylate <=> (2S,3R)-3-Hydroxybutane-1,2,3-tricarboxylate. (2S,3R)-3-Hydroxybutane-1,2,3-tricarboxylate <=> (Z)-But-2-ene-1,2,3-tricarboxylate + H2O (R04425, EC 4.2.1.99). Catalysed by aconitate hydratase 2 / 2-methylisocitrate dehydratase: acnB (D560_0806).
(5) (2S,3R)-3-Hydroxybutane-1,2,3-tricarboxylate <=> Succinate. (2S,3R)-3-Hydroxybutane-1,2,3-tricarboxylate <=> Pyruvate + Succinate (R00409, EC 4.1.3.30). Catalysed by isocitrate/methylisocitrate lyase: aceA (D560_2976); methylisocitrate lyase: prpB (D560_2384).
(6) Succinate <=> Fumarate. Quinone + Succinate <=> Hydroquinone + Fumarate (R02164, EC 1.3.5.1). Catalysed by succinate dehydrogenase flavoprotein subunit: sdhA (D560_2389); succinate dehydrogenase iron-sulfur subunit: D560_2390; succinate dehydrogenase cytochrome b subunit: sdhC (D560_2387); succinate dehydrogenase membrane anchor subunit: sdhD (D560_2388).
(7) Fumarate <=> (S)-Malate. (S)-Malate <=> Fumarate + H2O (R01082, EC 4.2.1.2). Catalysed by fumarate hydratase, class I: D560_1021; fumarate hydratase, class II: fumC (D560_1003).
(8) (S)-Malate <=> Oxaloacetate. (S)-Malate + NAD+ <=> Oxaloacetate + NADH + H+ (R00342, EC 1.1.1.37). Catalysed by malate dehydrogenase: mdh (D560_2385).

Ectoine biosynthesis, aspartate => ectoine (module M00033, complete in this genome):
(1) L-Aspartate <=> 4-Phospho-L-aspartate. ATP + L-Aspartate <=> ADP + 4-Phospho-L-aspartate (R00480, EC 2.7.2.4). Catalysed by aspartate kinase: D560_0063.
(2) 4-Phospho-L-aspartate <=> L-Aspartate 4-semialdehyde. L-Aspartate 4-semialdehyde + Orthophosphate + NADP+ <=> 4-Phospho-L-aspartate + NADPH + H+ (R02291, EC 1.2.1.11). Catalysed by aspartate-semialdehyde dehydrogenase: asd (D560_3226).
(3) L-Aspartate 4-semialdehyde <=> L-2,4-Diaminobutanoate. L-Glutamate + L-Aspartate 4-semialdehyde <=> 2-Oxoglutarate + L-2,4-Diaminobutanoate (R06977, EC 2.6.1.76). Catalysed by diaminobutyrate-2-oxoglutarate transaminase: ectB (D560_0726).
(4) L-2,4-Diaminobutanoate <=> N(gamma)-Acetyldiaminobutyrate. L-2,4-Diaminobutanoate + Acetyl-CoA <=> N(gamma)-Acetyldiaminobutyrate + CoA (R06978, EC 2.3.1.178). Catalysed by L-2,4-diaminobutyric acid acetyltransferase: ectA (D560_0727).
(5) N(gamma)-Acetyldiaminobutyrate <=> Ectoine. N(gamma)-Acetyldiaminobutyrate <=> H2O + Ectoine (R06979, EC 4.2.1.108). Catalysed by L-ectoine synthase: D560_0724.

Pentose phosphate pathway, non-oxidative phase, fructose-6P => ribose-5P (module M00007, complete in this genome):
(1) D-Fructose 6-phosphate + D-Glyceraldehyde 3-phosphate <=> D-Erythrose 4-phosphate + D-Xylulose 5-phosphate (R01067, EC 2.2.1.1). Catalysed by transketolase: tkt (D560_3039).
(2) D-Erythrose 4-phosphate + D-Fructose 6-phosphate <=> Sedoheptulose 7-phosphate + D-Glyceraldehyde 3-phosphate. Sedoheptulose 7-phosphate + D-Glyceraldehyde 3-phosphate <=> D-Erythrose 4-phosphate + D-Fructose 6-phosphate (R08575, EC 2.2.1.2). Catalysed by transaldolase: tal (D560_3110).
(3) Sedoheptulose 7-phosphate + D-Glyceraldehyde 3-phosphate <=> D-Ribose 5-phosphate + D-Xylulose 5-phosphate (R01641, EC 2.2.1.1). Catalysed by transketolase: tkt.
(4) D-Xylulose 5-phosphate <=> D-Ribulose 5-phosphate. D-Ribulose 5-phosphate <=> D-Xylulose 5-phosphate (R01529, EC 5.1.3.1). Catalysed by ribulose-phosphate 3-epimerase: rpe (D560_1730).
(5) D-Ribulose 5-phosphate <=> D-Ribose 5-phosphate. D-Ribose 5-phosphate <=> D-Ribulose 5-phosphate (R01056, EC 5.3.1.6). Catalysed by ribose 5-phosphate isomerase A: rpiA (D560_2559).

Catechol ortho-cleavage, catechol => 3-oxoadipate (module M00568, complete in this genome):
(1) Catechol <=> cis,cis-Muconate. Catechol + Oxygen <=> cis,cis-Muconate (R00817, EC 1.13.11.1). Catalysed by catechol 1,2-dioxygenase: catA (D560_1119).
(2) cis,cis-Muconate <=> (S)-5-Oxo-2,5-dihydrofuran-2-acetate (R06989, EC 5.5.1.1). Catalysed by muconate cycloisomerase: catB (D560_1118).
(3) (S)-5-Oxo-2,5-dihydrofuran-2-acetate <=> 2-Oxo-2,3-dihydrofuran-5-acetate (R06990, EC 5.3.3.4). Catalysed by muconolactone D-isomerase: catC (D560_1075).
(4) 2-Oxo-2,3-dihydrofuran-5-acetate <=> 3-Oxoadipate. 2-Oxo-2,3-dihydrofuran-5-acetate + H2O <=> 3-Oxoadipate (R02991, EC 3.1.1.24). Catalysed by 3-oxoadipate enol-lactonase: pcaD (D560_1073).

Phosphate acetyltransferase-acetate kinase pathway, acetyl-CoA => acetate (module M00579, complete in this genome):
(1) Acetyl-CoA <=> Acetyl phosphate. Acetyl-CoA + Orthophosphate <=> CoA + Acetyl phosphate (R00230, EC 2.3.1.8). Catalysed by phosphate acetyltransferase: D560_3046.
(2) Acetyl phosphate <=> Acetate. ATP + Acetate <=> ADP + Acetyl phosphate (R00315, EC 2.7.2.1). Catalysed by acetate kinase: ackA (D560_3045).

Reductive pentose phosphate cycle (Calvin cycle) (module M00165, partly present):
(1) CO2 + D-Ribulose 1,5-bisphosphate <=> 3-Phospho-D-glycerate. Reaction R00024. No gene is listed for this step.
(2) 3-Phospho-D-glycerate <=> 3-Phospho-D-glyceroyl phosphate. ATP + 3-Phospho-D-glycerate <=> ADP + 3-Phospho-D-glyceroyl phosphate (R01512, EC 2.7.2.3). Catalysed by phosphoglycerate kinase: D560_3041.
(3) 3-Phospho-D-glyceroyl phosphate <=> D-Glyceraldehyde 3-phosphate. D-Glyceraldehyde 3-phosphate + Orthophosphate + NAD+ <=> 3-Phospho-D-glyceroyl phosphate + NADH + H+ (R01061, EC 1.2.1.12). Catalysed by glyceraldehyde 3-phosphate dehydrogenase (phosphorylating): gap (D560_3040).
(4) D-Glyceraldehyde 3-phosphate <=> Glycerone phosphate (R01015, EC 5.3.1.1). Catalysed by triosephosphate isomerase (TIM): tpiA (D560_0164).
(5) D-Glyceraldehyde 3-phosphate + Glycerone phosphate <=> D-Fructose 1,6-bisphosphate. D-Fructose 1,6-bisphosphate <=> Glycerone phosphate + D-Glyceraldehyde 3-phosphate (R01068, EC 4.1.2.13). Catalysed by fructose-bisphosphate aldolase, class II: fba (D560_3073).
(6) D-Fructose 1,6-bisphosphate <=> D-Fructose 6-phosphate. D-Fructose 1,6-bisphosphate + H2O <=> D-Fructose 6-phosphate + Orthophosphate (R00762, EC 3.1.3.11). Catalysed by fructose-1,6-bisphosphatase I: D560_2613.
(7) D-Fructose 6-phosphate + D-Glyceraldehyde 3-phosphate <=> D-Erythrose 4-phosphate + D-Xylulose 5-phosphate. Reaction R01067 (tkt), as in step 1 of module M00007.
(8) D-Erythrose 4-phosphate + Glycerone phosphate <=> Sedoheptulose 1,7-bisphosphate. Sedoheptulose 1,7-bisphosphate <=> Glycerone phosphate + D-Erythrose 4-phosphate (R01829, EC 4.1.2.13). Catalysed by fructose-bisphosphate aldolase, class II: fba.
(9) From the product of step 7: D-Erythrose 4-phosphate + D-Fructose 6-phosphate <=> Sedoheptulose 7-phosphate + D-Glyceraldehyde 3-phosphate. Reaction R08575 (tal), as in step 2 of module M00007.
(10) From the product of step 8: Sedoheptulose 1,7-bisphosphate <=> Sedoheptulose 7-phosphate. Reaction R01845. No gene is listed for this step.
(11) Sedoheptulose 7-phosphate + D-Glyceraldehyde 3-phosphate <=> D-Ribose 5-phosphate + D-Xylulose 5-phosphate. Reaction R01641 (tkt), as in step 3 of module M00007.
(12) D-Ribose 5-phosphate <=> D-Ribulose 5-phosphate. Reaction R01056 (rpiA), as in step 5 of module M00007.
(13) From the product of step 11: D-Xylulose 5-phosphate <=> D-Ribulose 5-phosphate. Reaction R01529 (rpe), as in step 4 of module M00007.
(14) D-Ribulose 5-phosphate <=> D-Ribulose 1,5-bisphosphate. Reaction R01523. No gene is listed for this step.

Reductive citrate cycle (Arnon-Buchanan cycle) (module M00173, partly present):
(1) Acetyl-CoA <=> Pyruvate. Reaction R01196 or R10866. No gene is listed for this step.
(2) Pyruvate <=> Phosphoenolpyruvate. ATP + Pyruvate + H2O <=> AMP + Phosphoenolpyruvate + Orthophosphate (R00199, EC 2.7.9.2). Catalysed by pyruvate, water dikinase: ppsA (D560_3482).
(3) Phosphoenolpyruvate <=> Oxaloacetate. Orthophosphate + Oxaloacetate <=> H2O + Phosphoenolpyruvate + CO2 (R00345, EC 4.1.1.31). Catalysed by phosphoenolpyruvate carboxylase: D560_1082.
(4) Oxaloacetate <=> (S)-Malate. Reaction R00342 (mdh), as in step 8 of module M00982.
(5) (S)-Malate <=> Fumarate. Reaction R01082 (D560_1021, fumC), as in step 7 of module M00982.
(6) Fumarate <=> Succinate. Reaction R02164 (sdhA, D560_2390, sdhC, sdhD), as in step 6 of module M00982.
(7) Succinate <=> Succinyl-CoA. ATP + Succinate + CoA <=> ADP + Orthophosphate + Succinyl-CoA (R00405, EC 6.2.1.5). Catalysed by succinyl-CoA synthetase alpha subunit: sucD (D560_3180); succinyl-CoA synthetase beta subunit: sucC (D560_3179).
(8) Succinyl-CoA <=> 2-Oxoglutarate. Reaction R01197. No gene is listed for this step.
(9) 2-Oxoglutarate <=> Isocitrate. Isocitrate + NADP+ <=> 2-Oxoglutarate + CO2 + NADPH + H+ (R00267, EC 1.1.1.42). Catalysed by isocitrate dehydrogenase: icd (D560_0220), D560_3554.
(10) Isocitrate <=> cis-Aconitate. Isocitrate <=> cis-Aconitate + H2O (R01900, EC 4.2.1.3). Catalysed by aconitate hydratase: acnA (D560_0261), D560_0810; aconitate hydratase 2 / 2-methylisocitrate dehydratase: acnB.
(11) cis-Aconitate <=> Citrate. Citrate <=> cis-Aconitate + H2O (R01325, EC 4.2.1.3). Catalysed by aconitate hydratase: acnA, D560_0810; aconitate hydratase 2 / 2-methylisocitrate dehydratase: acnB.
(12) Citrate <=> (3S)-Citryl-CoA. Reaction R01322. No gene is listed for this step.
(13) (3S)-Citryl-CoA <=> Oxaloacetate + Acetyl-CoA. Reaction R00354. No gene is listed for this step.

Pentose phosphate pathway (Pentose phosphate cycle) (module M00004, partly present):
(1) beta-D-Glucose 6-phosphate <=> D-Glucono-1,5-lactone 6-phosphate. Reaction R02736 or R10907. No gene is listed for this step.
(2) D-Glucono-1,5-lactone 6-phosphate <=> 6-Phospho-D-gluconate. Reaction R02035. No gene is listed for this step.
(3) 6-Phospho-D-gluconate <=> D-Ribulose 5-phosphate. Reaction R01528 or R10221. No gene is listed for this step.
(4) D-Ribulose 5-phosphate <=> D-Xylulose 5-phosphate. Reaction R01529 (rpe), as in step 4 of module M00007.
(5) From the product of step 3: D-Ribulose 5-phosphate <=> D-Ribose 5-phosphate. Reaction R01056 (rpiA), as in step 5 of module M00007.
(6) D-Ribose 5-phosphate + D-Xylulose 5-phosphate <=> Sedoheptulose 7-phosphate + D-Glyceraldehyde 3-phosphate. Reaction R01641 (tkt), as in step 3 of module M00007.
(7) Sedoheptulose 7-phosphate + D-Glyceraldehyde 3-phosphate <=> D-Erythrose 4-phosphate + D-Fructose 6-phosphate. Reaction R08575 (tal), as in step 2 of module M00007.
(8) D-Erythrose 4-phosphate + D-Xylulose 5-phosphate <=> D-Fructose 6-phosphate + D-Glyceraldehyde 3-phosphate. Reaction R01067 (tkt), as in step 1 of module M00007.
(9) D-Fructose 6-phosphate <=> alpha-D-Glucose 6-phosphate. alpha-D-Glucose 6-phosphate <=> D-Fructose 6-phosphate (R13199, EC 5.3.1.9). Catalysed by glucose-6-phosphate isomerase: D560_0471.
(10) alpha-D-Glucose 6-phosphate <=> beta-D-Glucose 6-phosphate (R02739, EC 5.3.1.9). Catalysed by glucose-6-phosphate isomerase: D560_0471.

Phenylacetate degradation, phenylaxetate => acetyl-CoA/succinyl-CoA (module M00878, partly present):
(1) Phenylacetic acid <=> Phenylacetyl-CoA. ATP + Phenylacetic acid + CoA <=> AMP + Diphosphate + Phenylacetyl-CoA (R02539, EC 6.2.1.30). Catalysed by phenylacetate-CoA ligase: D560_2533, D560_2534.
(2) Phenylacetyl-CoA <=> 2-(1,2-Epoxy-1,2-dihydrophenyl)acetyl-CoA. Phenylacetyl-CoA + Oxygen + NADPH + H+ <=> 2-(1,2-Epoxy-1,2-dihydrophenyl)acetyl-CoA + H2O + NADP+ (R09838, EC 1.14.13.149). Catalysed by ring-1,2-phenylacetyl-CoA epoxidase subunit PaaA: D560_2524; ring-1,2-phenylacetyl-CoA epoxidase subunit PaaB: D560_2525; ring-1,2-phenylacetyl-CoA epoxidase subunit PaaC: paaC (D560_2526); ring-1,2-phenylacetyl-CoA epoxidase subunit PaaD: paaJ (D560_2527); ring-1,2-phenylacetyl-CoA epoxidase subunit PaaE: D560_2528.
(3) 2-(1,2-Epoxy-1,2-dihydrophenyl)acetyl-CoA <=> 2-Oxepin-2(3H)-ylideneacetyl-CoA (R09837, EC 5.3.3.18). Catalysed by 2-(1,2-epoxy-1,2-dihydrophenyl)acetyl-CoA isomerase: paaB (D560_2530).
(4) 2-Oxepin-2(3H)-ylideneacetyl-CoA <=> 3-Oxo-5,6-dehydrosuberyl-CoA semialdehyde. Reaction R09836. No gene is listed for this step.
(5) 3-Oxo-5,6-dehydrosuberyl-CoA semialdehyde <=> 3-Oxo-5,6-dehydrosuberyl-CoA. Reaction R09820. No gene is listed for this step.
(6) 3-Oxo-5,6-dehydrosuberyl-CoA <=> 5-Carboxy-2-pentenoyl-CoA. 3-Oxo-5,6-dehydrosuberyl-CoA + CoA <=> 5-Carboxy-2-pentenoyl-CoA + Acetyl-CoA (R09839, EC 2.3.1.223). Catalysed by 2-(1,2-epoxy-1,2-dihydrophenyl)acetyl-CoA isomerase: paaB.
(7) 5-Carboxy-2-pentenoyl-CoA <=> (3S)-3-Hydroxyadipyl-CoA. 5-Carboxy-2-pentenoyl-CoA + H2O <=> (3S)-3-Hydroxyadipyl-CoA (R06942, EC 4.2.1.17). Catalysed by enoyl-CoA hydratase: D560_1742; 3-hydroxyacyl-CoA dehydrogenase / enoyl-CoA hydratase / 3-hydroxybutyryl-CoA epimerase: D560_2810.
(8) (3S)-3-Hydroxyadipyl-CoA <=> 3-Oxoadipyl-CoA. (3S)-3-Hydroxyadipyl-CoA + NAD+ <=> 3-Oxoadipyl-CoA + NADH + H+ (R06941, EC 1.1.1.157, 1.1.1.35). Catalysed by 3-hydroxybutyryl-CoA dehydrogenase: D560_1080, D560_1781, D560_2802; 3-hydroxyacyl-CoA dehydrogenase / enoyl-CoA hydratase / 3-hydroxybutyryl-CoA epimerase: D560_2810.
(9) 3-Oxoadipyl-CoA <=> Succinyl-CoA. Succinyl-CoA + Acetyl-CoA <=> CoA + 3-Oxoadipyl-CoA (R00829, EC 2.3.1.16, 2.3.1.174). Catalysed by acetyl-CoA acyltransferase: D560_2807; 3-oxoadipyl-CoA thiolase: pcaF (D560_2722).

Benzoate degradation, benzoate => catechol / methylbenzoate => methylcatechol (module M00551, partly present):
(1) Benzoate <=> (1R,6S)-1,6-Dihydroxycyclohexa-2,4-diene-1-carboxylate. Reaction R05621. No gene is listed for this step.
(2) (1R,6S)-1,6-Dihydroxycyclohexa-2,4-diene-1-carboxylate <=> Catechol. (1R,6S)-1,6-Dihydroxycyclohexa-2,4-diene-1-carboxylate + NAD+ <=> Catechol + NADH + CO2 + H+ (R00813, EC 1.3.1.25). Catalysed by dihydroxycyclohexadiene carboxylate dehydrogenase: D560_1121.
(3) New starting compound: Toluate <=> cis-1,2-Dihydroxy-4-methylcyclohexa-3,5-diene-1-carboxylate. Reaction R05290. No gene is listed for this step.
(4) cis-1,2-Dihydroxy-4-methylcyclohexa-3,5-diene-1-carboxylate <=> 4-Methylcatechol. cis-1,2-Dihydroxy-4-methylcyclohexa-3,5-diene-1-carboxylate + NAD+ <=> 4-Methylcatechol + CO2 + NADH + H+ (R05292, EC 1.3.1.67). Catalysed by dihydroxycyclohexadiene carboxylate dehydrogenase: D560_1121.
(5) New starting compound: o-Toluate <=> 1,2-Dihydroxy-6-methylcyclohexa-3,5-dienecarboxylate. Reaction R05428. No gene is listed for this step.
(6) 1,2-Dihydroxy-6-methylcyclohexa-3,5-dienecarboxylate <=> 2,3-Dihydroxytoluene. 1,2-Dihydroxy-6-methylcyclohexa-3,5-dienecarboxylate + NAD+ <=> 2,3-Dihydroxytoluene + NADH + CO2 + H+ (R05314, EC 1.3.1.68). Catalysed by dihydroxycyclohexadiene carboxylate dehydrogenase: D560_1121.
(7) New starting compound: m-Methylbenzoate <=> 1,6-Dihydroxy-5-methylcyclohexa-2,4-dienecarboxylate. Reaction R05665. No gene is listed for this step.
(8) 1,6-Dihydroxy-5-methylcyclohexa-2,4-dienecarboxylate <=> 2,3-Dihydroxytoluene. 1,6-Dihydroxy-5-methylcyclohexa-2,4-dienecarboxylate + NAD+ <=> 2,3-Dihydroxytoluene + CO2 + NADH + H+ (R05309, EC 1.3.1.-). Catalysed by dihydroxycyclohexadiene carboxylate dehydrogenase: D560_1121.

Assimilatory sulfate reduction, sulfate => H2S (module M00176, partly present):
(1) Sulfate <=> Adenylyl sulfate. ATP + Sulfate <=> Diphosphate + Adenylyl sulfate (R00529, EC 2.7.7.4). Catalysed by sulfate adenylyltransferase subunit 1: cysN (D560_2509); sulfate adenylyltransferase subunit 2: cysD (D560_2508).
(2) Adenylyl sulfate <=> 3'-Phosphoadenylyl sulfate. Reaction R00509. No gene is listed for this step.
(3) 3'-Phosphoadenylyl sulfate <=> Sulfite. Thioredoxin + 3'-Phosphoadenylyl sulfate <=> Thioredoxin disulfide + Sulfite + Adenosine 3',5'-bisphosphate (R02021, EC 1.8.4.8). Catalysed by phosphoadenosine phosphosulfate reductase: D560_2507.
(4) Sulfite <=> Hydrogen sulfide. Hydrogen sulfide + 3 NADP+ + 3 H2O <=> Sulfite + 3 NADPH + 3 H+ (R00858, EC 1.8.1.2). Catalysed by sulfite reductase (NADPH) flavoprotein alpha-component: D560_2900; sulfite reductase (NADPH) hemoprotein beta-component: D560_1066.

Further reactions:
  Acetyl-CoA <=> Malonyl-CoA. ATP + Acetyl-CoA + HCO3- <=> ADP + Orthophosphate + Malonyl-CoA (R00742, EC 6.4.1.2). Catalysed by acetyl-CoA carboxylase, biotin carboxylase subunit: accC (D560_1981); acetyl-CoA carboxylase carboxyl transferase subunit alpha: accA (D560_0065); acetyl-CoA carboxylase carboxyl transferase subunit beta: accD (D560_2293); acetyl-CoA carboxylase biotin carboxyl carrier protein: accB (D560_1980).
  3-Hydroxypropionyl-CoA <=> Propenoyl-CoA. 3-Hydroxypropionyl-CoA <=> Propenoyl-CoA + H2O (R03045, EC 4.2.1.17). Catalysed by enoyl-CoA hydratase: D560_1742; 3-hydroxyacyl-CoA dehydrogenase / enoyl-CoA hydratase / 3-hydroxybutyryl-CoA epimerase: D560_2810.
  Crotonoyl-CoA <=> (S)-3-Hydroxybutanoyl-CoA. (S)-3-Hydroxybutanoyl-CoA <=> Crotonoyl-CoA + H2O (R03026, EC 4.2.1.17). Catalysed by enoyl-CoA hydratase: D560_1742; 3-hydroxyacyl-CoA dehydrogenase / enoyl-CoA hydratase / 3-hydroxybutyryl-CoA epimerase: D560_2810.
  (S)-3-Hydroxybutanoyl-CoA <=> Acetoacetyl-CoA. (S)-3-Hydroxybutanoyl-CoA + NAD+ <=> Acetoacetyl-CoA + NADH + H+ (R01975, EC 1.1.1.35). Catalysed by 3-hydroxyacyl-CoA dehydrogenase / enoyl-CoA hydratase / 3-hydroxybutyryl-CoA epimerase: D560_2810; 3-hydroxyacyl-CoA dehydrogenase: D560_2808.
  Acetoacetyl-CoA <=> Acetyl-CoA. 2 Acetyl-CoA <=> CoA + Acetoacetyl-CoA (R00238, EC 2.3.1.16, 2.3.1.9). Catalysed by acetyl-CoA C-acetyltransferase: D560_0758, D560_1501, D560_2811; acetyl-CoA acyltransferase: D560_2807.
  Catechol <=> 2-Hydroxymuconate semialdehyde. Catechol + Oxygen <=> 2-Hydroxymuconate semialdehyde (R00816, EC 1.13.11.2). Catalysed by catechol 2,3-dioxygenase: D560_0155.
  4-Methylcatechol <=> 2-Hydroxy-5-methyl-cis,cis-muconic semialdehyde. 4-Methylcatechol + Oxygen <=> 2-Hydroxy-5-methyl-cis,cis-muconic semialdehyde (R05295, EC 1.13.11.2). Catalysed by catechol 2,3-dioxygenase: D560_0155.
  Acetoacetyl-CoA <=> (R)-3-Hydroxybutanoyl-CoA. (R)-3-Hydroxybutanoyl-CoA + NADP+ <=> Acetoacetyl-CoA + NADPH + H+ (R01977, EC 1.1.1.36). Catalysed by acetoacetyl-CoA reductase: D560_2436, D560_3429.
  Oxaloacetate + Acetyl-CoA <=> Citrate. Citrate + CoA <=> Acetyl-CoA + H2O + Oxaloacetate (R00351, EC 2.3.3.1, 2.3.3.5). Catalysed by citrate synthase: gltA (D560_2392); 2-methylcitrate synthase: D560_2383.
  Isocitrate <=> Oxalosuccinate. Isocitrate + NADP+ <=> Oxalosuccinate + NADPH + H+ (R01899, EC 1.1.1.42). Catalysed by isocitrate dehydrogenase: icd, D560_3554.
  Oxalosuccinate <=> 2-Oxoglutarate. Oxalosuccinate <=> 2-Oxoglutarate + CO2 (R00268, EC 1.1.1.42). Catalysed by isocitrate dehydrogenase: icd, D560_3554.
  2-Oxoglutarate <=> L-Glutamate. L-Glutamate + NADP+ + H2O <=> 2-Oxoglutarate + Ammonia + NADPH + H+ (R00248, EC 1.4.1.13, 1.4.1.3, 1.4.1.4). Catalysed by glutamate dehydrogenase (NAD(P)+): D560_3447; glutamate dehydrogenase (NADP+): D560_1796; glutamate synthase (NADPH) large chain: D560_1591; glutamate synthase (NADPH) small chain: gltD (D560_1590).
  5-Oxopentanoate <=> Glutarate. 5-Oxopentanoate + NAD+ + H2O <=> Glutarate + NADH + H+ (R02401, EC 1.2.1.20). Catalysed by succinate-semialdehyde dehydrogenase / glutarate-semialdehyde dehydrogenase: D560_1176, D560_1436, D560_1522, D560_2463, D560_2818.
  Glutarate <=> Glutaryl-CoA. Glutarate + Succinyl-CoA <=> Glutaryl-CoA + Succinate (R13035, EC 2.8.3.-). Catalysed by glutaryl-CoA transferase: D560_1780.
  Glutaryl-CoA <=> Crotonoyl-CoA. Glutaryl-CoA + Electron-transferring flavoprotein <=> Crotonoyl-CoA + Reduced electron-transferring flavoprotein + CO2 (R02488, EC 1.3.8.6). Catalysed by glutaryl-CoA dehydrogenase: D560_3088.
  Glycine <=> L-Serine. 5,10-Methylenetetrahydrofolate + Glycine + H2O <=> Tetrahydrofolate + L-Serine (R00945, EC 2.1.2.1). Catalysed by glycine hydroxymethyltransferase: D560_2040.
  Hydroxypyruvate <=> D-Glycerate. D-Glycerate + NAD+ <=> Hydroxypyruvate + NADH + H+ (R01388, EC 1.1.1.81). Catalysed by glyoxylate/hydroxypyruvate reductase: D560_0022.
  D-Glycerate <=> 2-Phospho-D-glycerate. D-Glycerate + ATP <=> 2-Phospho-D-glycerate + ADP (R08572, EC 2.7.1.165). Catalysed by glycerate 2-kinase: D560_1047.
  2-Phospho-D-glycerate <=> Phosphoenolpyruvate. 2-Phospho-D-glycerate <=> Phosphoenolpyruvate + H2O (R00658, EC 4.2.1.11). Catalysed by enolase 1/2/3: eno (D560_2366).
  trans-Cinnamate <=> cis-3-(3-Carboxyethenyl)-3,5-cyclohexadiene-1,2-diol. trans-Cinnamate + Oxygen + NADH + H+ <=> cis-3-(3-Carboxyethenyl)-3,5-cyclohexadiene-1,2-diol + NAD+ (R06783, EC 1.14.12.19). Catalysed by 3-phenylpropionate/trans-cinnamate dioxygenase ferredoxin reductase component: D560_1526, thcD (D560_1678).
  trans-3-Hydroxycinnamate <=> trans-2,3-Dihydroxycinnamate. trans-3-Hydroxycinnamate + Oxygen + NADH + H+ <=> trans-2,3-Dihydroxycinnamate + H2O + NAD+ (R06787, EC 1.14.13.127). Catalysed by 3-(3-hydroxy-phenyl)propionate hydroxylase: D560_1693.
  Acetate <=> Acetyl-CoA. ATP + Acetate + CoA <=> AMP + Diphosphate + Acetyl-CoA (R00235, EC 6.2.1.1). Catalysed by acetyl-CoA synthetase: acs (D560_2346), D560_2372.
  10-Formyltetrahydrofolate <=> 5,10-Methenyltetrahydrofolate. 5,10-Methenyltetrahydrofolate + H2O <=> 10-Formyltetrahydrofolate + H+ (R01655, EC 3.5.4.9). Catalysed by methylenetetrahydrofolate dehydrogenase (NADP+) / methenyltetrahydrofolate cyclohydrolase: D560_3339.
  5,10-Methenyltetrahydrofolate <=> 5,10-Methylenetetrahydrofolate. 5,10-Methylenetetrahydrofolate + NADP+ <=> 5,10-Methenyltetrahydrofolate + NADPH (R01220, EC 1.5.1.5). Catalysed by methylenetetrahydrofolate dehydrogenase (NADP+) / methenyltetrahydrofolate cyclohydrolase: D560_3339.
  5,10-Methylenetetrahydrofolate <=> 5-Methyltetrahydrofolate. 5-Methyltetrahydrofolate + NAD+ <=> 5,10-Methylenetetrahydrofolate + NADH + H+ (R07168, EC 1.5.1.54). Catalysed by methylenetetrahydrofolate reductase (NADH): metF (D560_1255).
  Maleamate <=> Maleic acid. Maleic acid + Ammonia <=> Maleamate + H2O (R03540, EC 3.5.1.107). Catalysed by maleamate amidohydrolase: D560_0263.
  (2R)-3-Sulfolactate <=> 3-Sulfopyruvate. (2R)-3-Sulfolactate + NAD+ <=> 3-Sulfopyruvate + NADH + H+ (R07136, EC 1.1.1.37). Catalysed by malate dehydrogenase: mdh.
  D-Altronate <=> 2-Dehydro-3-deoxy-D-gluconate. D-Altronate <=> 2-Dehydro-3-deoxy-D-gluconate + H2O (R01540, EC 4.2.1.7). Catalysed by altronate hydrolase: D560_1090; altronate dehydratase large subunit: D560_1089.
  3-Oxopropanoate <=> Acetyl-CoA. 3-Oxopropanoate + CoA + NAD+ <=> Acetyl-CoA + CO2 + NADH + H+ (R00705, EC 1.2.1.18, 1.2.1.27). Catalysed by malonate-semialdehyde dehydrogenase (acetylating) / methylmalonate-semialdehyde dehydrogenase: D560_0491, D560_2337.
  3-Oxopropanoate <=> Acetyl-CoA. 3-Oxopropanoate + CoA + NADP+ <=> Acetyl-CoA + CO2 + NADPH + H+ (R00706, EC 1.2.1.18). Catalysed by malonate-semialdehyde dehydrogenase (acetylating) / methylmalonate-semialdehyde dehydrogenase: D560_0491, D560_2337.
  (S)-Malate <=> Pyruvate + CO2. (S)-Malate + NADP+ <=> Pyruvate + CO2 + NADPH + H+ (R00216, EC 1.1.1.40). Catalysed by malate dehydrogenase (oxaloacetate-decarboxylating)(NADP+): D560_1377, D560_2408, D560_3035.
  3-(Methylthio)propanoyl-CoA <=> 3-(Methylthio)acryloyl-CoA. 3-(Methylthio)propanoyl-CoA + Acceptor <=> 3-(Methylthio)acryloyl-CoA + Reduced acceptor (R11130, EC 1.3.99.41). Catalysed by 3-(methylsulfanyl)propanoyl-CoA dehydrogenase: D560_2501.
  Toluene <=> Benzyl alcohol. Benzyl alcohol + 2 Oxidized ferredoxin + H2O <=> Toluene + Oxygen + 2 Reduced ferredoxin + 2 H+ (R02550, EC 1.14.13.-). Catalysed by toluene monooxygenase system protein A: tmoA (D560_1531); toluene monooxygenase system protein B: D560_1530; toluene monooxygenase system ferredoxin subunit: D560_1527; toluene monooxygenase system protein D: D560_1529; toluene monooxygenase system protein E: touE (D560_1528).
  Acetaldehyde <=> Acetate. Acetaldehyde + NAD+ + H2O <=> Acetate + NADH + H+ (R00710, EC 1.2.1.3). Catalysed by aldehyde dehydrogenase (NAD+): D560_1345, D560_3817.
  Acetate <=> Acetyl-CoA. ATP + Acetate + CoA <=> ADP + Acetyl-CoA + Orthophosphate (R00229, EC 6.2.1.13). Catalysed by acetate---CoA ligase (ADP-forming): D560_0576.
  Glycolate <=> Glyoxylate. Glycolate + NADP+ <=> Glyoxylate + NADPH + H+ (R00465, EC 1.1.1.79). Catalysed by glyoxylate/hydroxypyruvate reductase: D560_0022.
  Glycolate <=> Glyoxylate. Glycolate + Oxygen <=> Glyoxylate + Hydrogen peroxide (R00475, EC 1.1.3.15). Catalysed by glycolate dehydrogenase FAD-linked subunit: D560_2627; glycolate dehydrogenase FAD-binding subunit: D560_2628; glycolate dehydrogenase iron-sulfur subunit: D560_2629.
  Glycolate <=> Glyoxylate. Glycolate + Acceptor <=> Glyoxylate + Reduced acceptor (R00476, EC 1.1.99.14). Catalysed by glycolate dehydrogenase FAD-linked subunit: D560_2627; glycolate dehydrogenase FAD-binding subunit: D560_2628; glycolate dehydrogenase iron-sulfur subunit: D560_2629.
  Succinate <=> Succinyl-CoA. Succinyl-CoA + Acetate <=> Acetyl-CoA + Succinate (R10343, EC 2.8.3.18). Catalysed by succinyl-CoA:acetate CoA-transferase: D560_0798.
  Fumarate + Acetoacetate <=> 4-Fumarylacetoacetate. Acetoacetate + Fumarate <=> 4-Fumarylacetoacetate + H2O (R01364, EC 3.7.1.2). Catalysed by fumarylacetoacetase: fahA (D560_0458).
  (S)-Malate <=> Glyoxylate. (S)-Malate + CoA <=> Acetyl-CoA + H2O + Glyoxylate (R00472, EC 2.3.3.9). Catalysed by malate synthase: glcB (D560_1321).
  Pyruvate <=> Phosphoenolpyruvate. ATP + Pyruvate <=> ADP + Phosphoenolpyruvate (R00200, EC 2.7.1.40). Catalysed by pyruvate kinase: pyk (D560_1046).
  Phosphoenolpyruvate <=> 3-Phosphonopyruvate (R00661, EC 5.4.2.9). Catalysed by phosphoenolpyruvate phosphomutase: D560_3796.
  Phosphonoacetaldehyde <=> Acetaldehyde. Phosphonoacetaldehyde + H2O <=> Acetaldehyde + Orthophosphate (R00747, EC 3.11.1.1). Catalysed by phosphonoacetaldehyde hydrolase: D560_2397.
  Pyruvate <=> Acetyl-CoA. Pyruvate + CoA + NAD+ <=> Acetyl-CoA + CO2 + NADH + H+ (R00209, EC 1.2.1.104). Catalysed by pyruvate dehydrogenase E1 component: D560_2409, D560_3335; dihydrolipoyl dehydrogenase: D560_2415, D560_3333, D560_3692; pyruvate dehydrogenase E2 component (dihydrolipoyllysine-residue acetyltransferase): aceF (D560_3334).
  Succinate semialdehyde <=> Succinate. Succinate semialdehyde + NAD+ + H2O <=> Succinate + NADH + H+ (R00713, EC 1.2.1.16, 1.2.1.24). Catalysed by succinate-semialdehyde dehydrogenase / glutarate-semialdehyde dehydrogenase: D560_1176, D560_1436, D560_1522, D560_2463, D560_2818; succinate-semialdehyde dehydrogenase: sad (D560_3896).
  Succinate semialdehyde <=> Succinate. Succinate semialdehyde + NADP+ + H2O <=> Succinate + NADPH + H+ (R00714, EC 1.2.1.16, 1.2.1.79). Catalysed by succinate-semialdehyde dehydrogenase / glutarate-semialdehyde dehydrogenase: D560_1176, D560_1436, D560_1522, D560_2463, D560_2818; succinate-semialdehyde dehydrogenase: sad.
  (S)-3-Hydroxybutanoyl-CoA <=> Acetoacetyl-CoA. (S)-3-Hydroxybutanoyl-CoA + NADP+ <=> Acetoacetyl-CoA + NADPH + H+ (R01976, EC 1.1.1.157). Catalysed by 3-hydroxybutyryl-CoA dehydrogenase: D560_1080, D560_1781, D560_2802.
  4-Methylcatechol <=> 3-Methyl-cis,cis-hexadienedioate. 4-Methylcatechol + Oxygen <=> 3-Methyl-cis,cis-hexadienedioate (R05299, EC 1.13.11.1). Catalysed by catechol 1,2-dioxygenase: catA.
  3-Methyl-cis,cis-hexadienedioate <=> 3-Methylmuconolactone (R09229, EC 5.5.1.1). Catalysed by muconate cycloisomerase: catB.
  Oxaloacetate <=> Phosphoenolpyruvate. GTP + Oxaloacetate <=> GDP + Phosphoenolpyruvate + CO2 (R00431, EC 4.1.1.32). Catalysed by phosphoenolpyruvate carboxykinase (GTP): D560_3776.
  Oxaloacetate <=> Phosphoenolpyruvate. ITP + Oxaloacetate <=> IDP + Phosphoenolpyruvate + CO2 (R00726, EC 4.1.1.32). Catalysed by phosphoenolpyruvate carboxykinase (GTP): D560_3776.
  Adipyl-CoA <=> 5-Carboxy-2-pentenoyl-CoA. Adipyl-CoA + FAD <=> 5-Carboxy-2-pentenoyl-CoA + FADH2 (R06943, EC 1.3.99.-). Catalysed by acyl-CoA dehydrogenase: D560_1779.
  L-Glutamate <=> L-Glutamine. 2 L-Glutamate + NADP+ <=> L-Glutamine + 2-Oxoglutarate + NADPH + H+ (R00114, EC 1.4.1.13). Catalysed by glutamate synthase (NADPH) large chain: D560_1591; glutamate synthase (NADPH) small chain: gltD.
  L-Glutamate <=> 2-Oxoglutarate. L-Glutamate + NAD+ + H2O <=> 2-Oxoglutarate + Ammonia + NADH + H+ (R00243, EC 1.4.1.3). Catalysed by glutamate dehydrogenase (NAD(P)+): D560_3447.
  2-Oxoglutarate <=> Succinyl-CoA. 2-Oxoglutarate + CoA + NAD+ <=> Succinyl-CoA + CO2 + NADH + H+ (R08549, EC 1.2.1.105). Catalysed by 2-oxoglutarate dehydrogenase E1 component: D560_2413; dihydrolipoyl dehydrogenase: D560_2415, D560_3333, D560_3692; 2-oxoglutarate dehydrogenase E2 component (dihydrolipoamide succinyltransferase): sucB (D560_2414).
  4-Aminobutanoate <=> Succinate semialdehyde. 4-Aminobutanoate + 2-Oxoglutarate <=> Succinate semialdehyde + L-Glutamate (R01648, EC 2.6.1.19). Catalysed by 4-aminobutyrate aminotransferase: gabT (D560_2819).
  4-Aminobutanoate <=> Succinate semialdehyde. 4-Aminobutanoate + Pyruvate <=> Succinate semialdehyde + L-Alanine (R10178, EC 2.6.1.96). Catalysed by 4-aminobutyrate---pyruvate transaminase: D560_0023.
  L-Glutamate <=> L-Glutamyl-tRNA(Glu). tRNA(Glu) + L-Glutamate + ATP <=> L-Glutamyl-tRNA(Glu) + Diphosphate + AMP (R05578, EC 6.1.1.17). Catalysed by glutamyl-tRNA synthetase: gltX (D560_2004).
  L-Glutamyl-tRNA(Glu) <=> (S)-4-Amino-5-oxopentanoate. L-Glutamyl-tRNA(Glu) + NADPH + H+ <=> (S)-4-Amino-5-oxopentanoate + tRNA(Glu) + NADP+ (R04109, EC 1.2.1.70). Catalysed by glutamyl-tRNA reductase: hemA (D560_1106).
  (S)-4-Amino-5-oxopentanoate <=> 5-Aminolevulinate. 5-Aminolevulinate <=> (S)-4-Amino-5-oxopentanoate (R02272, EC 5.4.3.8). Catalysed by glutamate-1-semialdehyde 2,1-aminomutase: hemL (D560_1960).
  5-Aminolevulinate <=> Porphobilinogen. 2 5-Aminolevulinate <=> Porphobilinogen + 2 H2O (R00036, EC 4.2.1.24). Catalysed by porphobilinogen synthase: D560_1461.
  Porphobilinogen <=> Hydroxymethylbilane. 4 Porphobilinogen + H2O <=> Hydroxymethylbilane + 4 Ammonia (R00084, EC 2.5.1.61). Catalysed by hydroxymethylbilane synthase: hemC (D560_3184).
